One subsystem of OptFlux repository model iAF692, a genome-scale metabolic model of an organism that the file does not name: 2 reactions.
The model file names no subsystems; reactions are grouped by the subsystem or pathway that their identifiers have in BiGG, VMH, KEGG or MetaCyc, so a group may be only a fragment of its pathway.

1. ATP maintenance requirement, EC 3.6.1.15, 3.6.1.3, 3.6.1.5
   ATP + H2O => ADP + H+ + Phosphate  (cytosol)

2. nucleoside-triphosphatase ATP, EC 3.6.1.15, 3.6.1.3, 3.6.1.5
   ATP + H2O => ADP + H+ + Phosphate  (cytosol)

Subsystem: Biomass and maintenance functions